Nicotinate and nicotinamide metabolism in an organism or community that the file does not name
Subsystem of MEint14260_SEED_model (celawson87/reverseEcology), a genome-scale metabolic model of an organism or community that the file does not name. It holds 6 reactions and 5 genes.
The model file names no subsystems; reactions are grouped by the subsystem or pathway that their identifiers have in BiGG, VMH, KEGG or MetaCyc, so a group may be only a fragment of its pathway.

reaction | equation | compartment | EC | gene rule | PMID
Deamino-NAD+:ammonia ligase (AMP-forming) | ATP + NH3 + Deamido-NAD -> AMP + NAD + PPi | cytosol_0 | 6.3.1.5 | kb|g.261655.CDS.311 | -
L-aspartate oxidase | L-Aspartate + O2 -> H+ + Iminoaspartate + H2O2 | cytosol_0 | 1.4.3.16 | kb|g.261655.CDS.20 | -
quinolinate synthase | Iminoaspartate + Glycerone-phosphate -> Quinolinate + H+ + 2 H2O + Phosphate | cytosol_0 | 2.5.1.72 | kb|g.261655.CDS.1528 | -
Nicotinate-nucleotide:pyrophosphate phosphoribosyltransferase | Quinolinate + 2 H+ + PRPP -> CO2 + Nicotinate ribonucleotide + PPi | cytosol_0 | 2.4.2.19 | kb|g.261655.CDS.21 | -
ATP:NAD+ 2'-phosphotransferase | ATP + NAD <-> NADP + ADP | cytosol_0 | 2.7.1.23 | kb|g.261655.CDS.499 | -
Deamido-NAD+:L-glutamine amido-ligase (AMP-forming) | ATP + H2O + Deamido-NAD + L-Glutamine -> AMP + NAD + PPi + L-Glutamate | cytosol_0 | 6.3.5.1 | kb|g.261655.CDS.311 | -